starting_model (opencobra/cobratoolbox): Keratan sulfate degradation
Organism: Homo sapiens
75 reactions and 11 genes.

1. Alpha-fucosidase, extracellular (FUCASE2e)
   H2O + keratan sulfate I -> L-fucose + keratan sulfate I, degradation product 1  (extracellular space)
   Genes: FUCA2

2. Alpha-fucosidase, lysosomal (FUCASE2ly)
   H2O + keratan sulfate I -> keratan sulfate I, degradation product 1 + L-fucose  (lysosome)
   Genes: FUCA1

3. Glycosylasparaginase, lysosomal (GASNASE3ly)
   H2O + keratan sulfate I, degradation product 1 -> protein-linked asparagine residue (N-glycosylation site) + keratan sulfate I, degradation product 2  (lysosome)
   Genes: AGA

4. Endo-beta-N-acetylglucosaminidase, lysosomal (ENGASE3ly)
   H2O + keratan sulfate I, degradation product 2 -> N-Acetyl-D-glucosamine + keratan sulfate I, degradation product 3  (lysosome)

5. Sialidase, lysosomal (SIAASE2ly)
   H2O + keratan sulfate I, degradation product 3 -> N-Acetylneuraminate + keratan sulfate I, degradation product 4  (lysosome)
   Genes: (CTSA) and (GLB1) and (GALNS) and (NEU1)

6. Galactose-6-sulfate sulfatase, lysosomal (S6TASE10ly)
   H2O + keratan sulfate I, degradation product 4 <-> H+ + Sulfate + keratan sulfate I, degradation product 5  (lysosome)
   Genes: (CTSA) and (GLB1) and (GALNS) and (NEU1)

7. Beta-galactosidase, lysosomal (GALASE3ly)
   2 H2O + keratan sulfate I, degradation product 5 -> 2 D-Galactose + keratan sulfate I, degradation product 6  (lysosome)
   Genes: (CTSA) and (GLB1) and (GALNS) and (NEU1) or (CTSA) and (GLB1)

8. Beta-N-acetylhexosaminidase A, lysosomal (NACHEXA9ly)
   3 H2O + keratan sulfate I, degradation product 6 -> H+ + 2 N-Acetyl-D-glucosamine + Sulfate + keratan sulfate I, degradation product 8  (lysosome)
   Genes: (HEXA) or (HEXA and HEXB)

9. Beta-galactosidase, lysosomal (GALASE4ly)
   H2O + keratan sulfate I, degradation product 8 -> D-Galactose + keratan sulfate I, degradation product 9  (lysosome)
   Genes: (CTSA) and (GLB1) and (GALNS) and (NEU1) or (CTSA) and (GLB1)

10. Beta-N-acetylhexosaminidase A, lysosomal (NACHEXA10ly)
   2 H2O + keratan sulfate I, degradation product 9 -> H+ + N-Acetyl-D-glucosamine + Sulfate + keratan sulfate I, degradation product 11  (lysosome)
   Genes: (HEXA) or (HEXA and HEXB)

11. Beta-galactosidase, lysosomal (GALASE5ly)
   H2O + keratan sulfate I, degradation product 11 -> D-Galactose + keratan sulfate I, degradation product 12  (lysosome)
   Genes: (CTSA) and (GLB1) and (GALNS) and (NEU1) or (CTSA) and (GLB1)

12. Beta-N-acetylhexosaminidase A, lysosomal (NACHEXA11ly)
   2 H2O + keratan sulfate I, degradation product 12 -> H+ + N-Acetyl-D-glucosamine + Sulfate + keratan sulfate I, degradation product 14  (lysosome)
   Genes: (HEXA) or (HEXA and HEXB)

13. Beta-galactosidase, lysosomal (GALASE6ly)
   H2O + keratan sulfate I, degradation product 14 -> D-Galactose + keratan sulfate I, degradation product 15  (lysosome)
   Genes: (CTSA) and (GLB1) and (GALNS) and (NEU1) or (CTSA) and (GLB1)

14. Beta-N-acetylhexosaminidase A, lysosomal (NACHEXA12ly)
   2 H2O + keratan sulfate I, degradation product 15 -> H+ + N-Acetyl-D-glucosamine + Sulfate + keratan sulfate I, degradation product 17  (lysosome)
   Genes: (HEXA) or (HEXA and HEXB)

15. Beta-galactosidase, lysosomal (GALASE7ly)
   H2O + keratan sulfate I, degradation product 17 -> D-Galactose + keratan sulfate I, degradation product 18  (lysosome)
   Genes: (CTSA) and (GLB1) and (GALNS) and (NEU1) or (CTSA) and (GLB1)

16. Beta-N-acetylhexosaminidase A, lysosomal (NACHEXA13ly)
   2 H2O + keratan sulfate I, degradation product 18 -> H+ + N-Acetyl-D-glucosamine + Sulfate + keratan sulfate I, degradation product 20  (lysosome)
   Genes: (HEXA) or (HEXA and HEXB)

17. Beta-galactosidase, lysosomal (GALASE8ly)
   H2O + keratan sulfate I, degradation product 20 -> D-Galactose + keratan sulfate I, degradation product 21  (lysosome)
   Genes: (CTSA) and (GLB1) and (GALNS) and (NEU1) or (CTSA) and (GLB1)

18. Beta-N-acetylhexosaminidase A, lysosomal (NACHEXA14ly)
   2 H2O + keratan sulfate I, degradation product 21 -> H+ + N-Acetyl-D-glucosamine + Sulfate + keratan sulfate I, degradation product 23  (lysosome)
   Genes: (HEXA) or (HEXA and HEXB)

19. Beta-galactosidase, lysosomal (GALASE9ly)
   H2O + keratan sulfate I, degradation product 23 -> D-Galactose + keratan sulfate I, degradation product 24  (lysosome)
   Genes: (CTSA) and (GLB1) and (GALNS) and (NEU1) or (CTSA) and (GLB1)

20. Beta-N-acetylhexosaminidase A, lysosomal (NACHEXA15ly)
   2 H2O + keratan sulfate I, degradation product 24 -> H+ + N-Acetyl-D-glucosamine + Sulfate + keratan sulfate I, degradation product 26  (lysosome)
   Genes: (HEXA) or (HEXA and HEXB)

21. Beta-galactosidase, lysosomal (GALASE10ly)
   H2O + keratan sulfate I, degradation product 26 -> D-Galactose + keratan sulfate I, degradation product 27  (lysosome)
   Genes: (CTSA) and (GLB1) and (GALNS) and (NEU1) or (CTSA) and (GLB1)

22. Beta-N-acetylhexosaminidase A, lysosomal (NACHEXA16ly)
   2 H2O + keratan sulfate I, degradation product 27 -> H+ + N-Acetyl-D-glucosamine + Sulfate + keratan sulfate I, degradation product 29  (lysosome)
   Genes: (HEXA) or (HEXA and HEXB)

23. Beta-galactosidase, lysosomal (GALASE11ly)
   H2O + keratan sulfate I, degradation product 29 -> D-Galactose + keratan sulfate I, degradation product 30  (lysosome)
   Genes: (CTSA) and (GLB1) and (GALNS) and (NEU1) or (CTSA) and (GLB1)

24. Beta-N-acetylhexosaminidase A, lysosomal (NACHEXA17ly)
   2 H2O + keratan sulfate I, degradation product 30 -> H+ + N-Acetyl-D-glucosamine + Sulfate + keratan sulfate I, degradation product 32  (lysosome)
   Genes: (HEXA) or (HEXA and HEXB)

25. Beta-galactosidase, lysosomal (GALASE12ly)
   H2O + keratan sulfate I, degradation product 32 -> D-Galactose + keratan sulfate I, degradation product 33  (lysosome)
   Genes: (CTSA) and (GLB1) and (GALNS) and (NEU1) or (CTSA) and (GLB1)

26. Beta-N-acetylhexosaminidase A, lysosomal (NACHEXA18ly)
   2 H2O + keratan sulfate I, degradation product 33 -> H+ + N-Acetyl-D-glucosamine + Sulfate + keratan sulfate I, degradation product 35  (lysosome)
   Genes: (HEXA) or (HEXA and HEXB)

27. Beta-galactosidase, lysosomal (GALASE13ly)
   H2O + keratan sulfate I, degradation product 35 -> D-Galactose + keratan sulfate I, degradation product 36  (lysosome)
   Genes: (CTSA) and (GLB1) and (GALNS) and (NEU1) or (CTSA) and (GLB1)

28. Beta-N-acetylhexosaminidase A, lysosomal (NACHEXA19ly)
   2 H2O + keratan sulfate I, degradation product 36 -> H+ + N-Acetyl-D-glucosamine + Sulfate + keratan sulfate I, degradation product 38  (lysosome)
   Genes: (HEXA) or (HEXA and HEXB)

29. Beta-galactosidase, lysosomal (GALASE14ly)
   H2O + keratan sulfate I, degradation product 38 -> D-Galactose + keratan sulfate I, degradation product 39  (lysosome)
   Genes: (CTSA) and (GLB1) and (GALNS) and (NEU1) or (CTSA) and (GLB1)

30. Beta-N-acetylhexosaminidase, lysosomal (NACHEX21ly)
   H2O + keratan sulfate I, degradation product 39 -> N-Acetyl-D-glucosamine + keratan sulfate I, degradation product 40  (lysosome)
   Genes: (HEXB) or (HEXA) or (HEXA and HEXB)

31. Beta-galactosidase, lysosomal (GALASE15ly)
   H2O + keratan sulfate I, degradation product 40 -> D-Galactose + keratan sulfate I, degradation product 41  (lysosome)
   Genes: (CTSA) and (GLB1) and (GALNS) and (NEU1) or (CTSA) and (GLB1)

32. Beta-N-acetylhexosaminidase, lysosomal (NACHEX22ly)
   H2O + keratan sulfate I, degradation product 41 -> N-Acetyl-D-glucosamine + (alpha-D-mannosyl)2-beta-D-mannosyl-N-acetylglucosamine  (lysosome)
   Genes: (HEXB) or (HEXA and HEXB) or (HEXA)

33. N-acetylglucosamine-6-sulfatase, lysosomal (S6TASE11ly)
   H2O + keratan sulfate I, degradation product 6 <-> H+ + Sulfate + keratan sulfate I, degradation product 7  (lysosome)
   Genes: GNS

34. Beta-N-acetylhexosaminidase, lysosomal (NACHEX10ly)
   2 H2O + keratan sulfate I, degradation product 7 -> 2 N-Acetyl-D-glucosamine + keratan sulfate I, degradation product 8  (lysosome)
   Genes: (HEXB) or (HEXA) or (HEXA and HEXB)

35. N-acetylglucosamine-6-sulfatase, lysosomal (S6TASE12ly)
   H2O + keratan sulfate I, degradation product 9 <-> H+ + Sulfate + keratan sulfate I, degradation product 10  (lysosome)
   Genes: GNS

36. Beta-N-acetylhexosaminidase, lysosomal (NACHEX11ly)
   H2O + keratan sulfate I, degradation product 10 -> N-Acetyl-D-glucosamine + keratan sulfate I, degradation product 11  (lysosome)
   Genes: (HEXA) or (HEXA and HEXB) or (HEXB)

37. N-acetylglucosamine-6-sulfatase, lysosomal (S6TASE13ly)
   H2O + keratan sulfate I, degradation product 12 <-> H+ + Sulfate + keratan sulfate I, degradation product 13  (lysosome)
   Genes: GNS

38. Beta-N-acetylhexosaminidase, lysosomal (NACHEX12ly)
   H2O + keratan sulfate I, degradation product 13 -> N-Acetyl-D-glucosamine + keratan sulfate I, degradation product 14  (lysosome)
   Genes: (HEXB) or (HEXA) or (HEXA and HEXB)

39. N-acetylglucosamine-6-sulfatase, lysosomal (S6TASE14ly)
   H2O + keratan sulfate I, degradation product 15 <-> H+ + Sulfate + keratan sulfate I, degradation product 16  (lysosome)
   Genes: GNS

40. Beta-N-acetylhexosaminidase, lysosomal (NACHEX13ly)
   H2O + keratan sulfate I, degradation product 16 -> N-Acetyl-D-glucosamine + keratan sulfate I, degradation product 17  (lysosome)
   Genes: (HEXB) or (HEXA) or (HEXA and HEXB)

41. N-acetylglucosamine-6-sulfatase, lysosomal (S6TASE15ly)
   H2O + keratan sulfate I, degradation product 18 <-> H+ + Sulfate + keratan sulfate I, degradation product 19  (lysosome)
   Genes: GNS

42. Beta-N-acetylhexosaminidase, lysosomal (NACHEX14ly)
   H2O + keratan sulfate I, degradation product 19 -> N-Acetyl-D-glucosamine + keratan sulfate I, degradation product 20  (lysosome)
   Genes: (HEXA and HEXB) or (HEXB) or (HEXA)

43. N-acetylglucosamine-6-sulfatase, lysosomal (S6TASE16ly)
   H2O + keratan sulfate I, degradation product 21 <-> H+ + Sulfate + keratan sulfate I, degradation product 22  (lysosome)
   Genes: GNS

44. Beta-N-acetylhexosaminidase, lysosomal (NACHEX15ly)
   H2O + keratan sulfate I, degradation product 22 -> N-Acetyl-D-glucosamine + keratan sulfate I, degradation product 23  (lysosome)
   Genes: (HEXA and HEXB) or (HEXB) or (HEXA)

45. N-acetylglucosamine-6-sulfatase, lysosomal (S6TASE17ly)
   H2O + keratan sulfate I, degradation product 24 <-> H+ + Sulfate + keratan sulfate I, degradation product 25  (lysosome)
   Genes: GNS

46. Beta-N-acetylhexosaminidase, lysosomal (NACHEX16ly)
   H2O + keratan sulfate I, degradation product 25 -> N-Acetyl-D-glucosamine + keratan sulfate I, degradation product 26  (lysosome)
   Genes: (HEXA and HEXB) or (HEXB) or (HEXA)

47. N-acetylglucosamine-6-sulfatase, lysosomal (S6TASE18ly)
   H2O + keratan sulfate I, degradation product 27 <-> H+ + Sulfate + keratan sulfate I, degradation product 28  (lysosome)
   Genes: GNS

48. Beta-N-acetylhexosaminidase, lysosomal (NACHEX17ly)
   H2O + keratan sulfate I, degradation product 28 -> N-Acetyl-D-glucosamine + keratan sulfate I, degradation product 29  (lysosome)
   Genes: (HEXB) or (HEXA) or (HEXA and HEXB)

49. N-acetylglucosamine-6-sulfatase, lysosomal (S6TASE19ly)
   H2O + keratan sulfate I, degradation product 30 <-> H+ + Sulfate + keratan sulfate I, degradation product 31  (lysosome)
   Genes: GNS

50. Beta-N-acetylhexosaminidase, lysosomal (NACHEX18ly)
   H2O + keratan sulfate I, degradation product 31 -> N-Acetyl-D-glucosamine + keratan sulfate I, degradation product 32  (lysosome)
   Genes: (HEXA) or (HEXA and HEXB) or (HEXB)

51. N-acetylglucosamine-6-sulfatase, lysosomal (S6TASE20ly)
   H2O + keratan sulfate I, degradation product 33 <-> H+ + Sulfate + keratan sulfate I, degradation product 34  (lysosome)
   Genes: GNS

52. Beta-N-acetylhexosaminidase, lysosomal (NACHEX19ly)
   H2O + keratan sulfate I, degradation product 34 -> N-Acetyl-D-glucosamine + keratan sulfate I, degradation product 35  (lysosome)
   Genes: (HEXB) or (HEXA and HEXB) or (HEXA)

53. N-acetylglucosamine-6-sulfatase, lysosomal (S6TASE21ly)
   H2O + keratan sulfate I, degradation product 36 <-> H+ + Sulfate + keratan sulfate I, degradation product 37  (lysosome)
   Genes: GNS

54. Beta-N-acetylhexosaminidase, lysosomal (NACHEX20ly)
   H2O + keratan sulfate I, degradation product 37 -> N-Acetyl-D-glucosamine + keratan sulfate I, degradation product 38  (lysosome)
   Genes: (HEXA and HEXB) or (HEXB) or (HEXA)

55. Galactose-6-sulfate sulfatase, lysosomal (S6TASE22ly)
   H2O + keratan sulfate II (core 2-linked), degradation product 1 <-> H+ + Sulfate + keratan sulfate II (core 2-linked), degradation product 2  (lysosome)
   Genes: (CTSA) and (GLB1) and (GALNS) and (NEU1)

56. Beta-galactosidase, lysosomal (GALASE16ly)
   2 H2O + keratan sulfate II (core 2-linked), degradation product 2 -> 2 D-Galactose + keratan sulfate II (core 2-linked), degradation product 3  (lysosome)
   Genes: (CTSA) and (GLB1) and (GALNS) and (NEU1) or (CTSA) and (GLB1)

57. Beta-N-acetylhexosaminidase A, lysosomal (NACHEXA20ly)
   2 H2O + keratan sulfate II (core 2-linked), degradation product 3 -> H+ + N-Acetyl-D-glucosamine + Sulfate + keratan sulfate II (core 2-linked), degradation product 5  (lysosome)
   Genes: (HEXA) or (HEXA and HEXB)

58. Beta-galactosidase, lysosomal (GALASE17ly)
   H2O + keratan sulfate II (core 2-linked), degradation product 5 -> D-Galactose + keratan sulfate II (core 2-linked), degradation product 6  (lysosome)
   Genes: (CTSA) and (GLB1) and (GALNS) and (NEU1) or (CTSA) and (GLB1)

59. Beta-N-acetylhexosaminidase A, lysosomal (NACHEXA21ly)
   2 H2O + keratan sulfate II (core 2-linked), degradation product 6 -> H+ + N-Acetyl-D-glucosamine + Sulfate + keratan sulfate II (core 2-linked), degradation product 8  (lysosome)
   Genes: (HEXA) or (HEXA and HEXB)

60. Beta-galactosidase, lysosomal (GALASE18ly)
   H2O + keratan sulfate II (core 2-linked), degradation product 8 -> D-Galactose + keratan sulfate II (core 2-linked), degradation product 9  (lysosome)
   Genes: (CTSA) and (GLB1) and (GALNS) and (NEU1) or (CTSA) and (GLB1)

61. Beta-N-acetylhexosaminidase, lysosomal (NACHEX25ly)
   H2O + keratan sulfate II (core 2-linked), degradation product 9 -> N-Acetyl-D-glucosamine + F1alpha  (lysosome)
   Genes: (HEXA and HEXB) or (HEXA) or (HEXB)

62. Beta-galactosidase, lysosomal (GALASE19ly)
   H2O + F1alpha -> D-Galactose + Core 6  (lysosome)
   Genes: (CTSA) and (GLB1) and (GALNS) and (NEU1) or (CTSA) and (GLB1)

63. N-acetylglucosaminidase, lysosomal (NAGLCAly)
   H2O + Core 6 -> N-Acetyl-D-glucosamine + Tn antigen  (lysosome)

64. N-acetylgalactosaminidase, alpha- (NAGA2ly)
   H+ + Tn antigen + UDP -> protein-linked serine or threonine residue (O-glycosylation site) + UDP-N-acetyl-D-galactosamine  (lysosome)
   Genes: NAGA

65. N-acetylglucosamine-6-sulfatase, lysosomal (S6TASE23ly)
   H2O + keratan sulfate II (core 2-linked), degradation product 3 <-> H+ + Sulfate + keratan sulfate II (core 2-linked), degradation product 4  (lysosome)
   Genes: GNS

66. Beta-N-acetylhexosaminidase, lysosomal (NACHEX23ly)
   H2O + keratan sulfate II (core 2-linked), degradation product 4 -> N-Acetyl-D-glucosamine + keratan sulfate II (core 2-linked), degradation product 5  (lysosome)
   Genes: (HEXA and HEXB) or (HEXA) or (HEXB)

67. N-acetylglucosamine-6-sulfatase, lysosomal (S6TASE24ly)
   H2O + keratan sulfate II (core 2-linked), degradation product 6 <-> H+ + Sulfate + keratan sulfate II (core 2-linked), degradation product 7  (lysosome)
   Genes: GNS

68. Beta-N-acetylhexosaminidase, lysosomal (NACHEX24ly)
   H2O + keratan sulfate II (core 2-linked), degradation product 7 -> N-Acetyl-D-glucosamine + keratan sulfate II (core 2-linked), degradation product 8  (lysosome)
   Genes: (HEXB) or (HEXA) or (HEXA and HEXB)

69. Galactose-6-sulfate sulfatase, lysosomal (S6TASE25ly)
   H2O + keratan sulfate II (core 4-linked), degradation product 1 <-> H+ + Sulfate + keratan sulfate II (core 4-linked), degradation product 2  (lysosome)
   Genes: (CTSA) and (GLB1) and (GALNS) and (NEU1)

70. Beta-galactosidase, lysosomal (GALASE20ly)
   2 H2O + keratan sulfate II (core 4-linked), degradation product 2 -> 2 D-Galactose + keratan sulfate II (core 4-linked), degradation product 3  (lysosome)
   Genes: (CTSA) and (GLB1) and (GALNS) and (NEU1) or (CTSA) and (GLB1)

71. Beta-N-acetylhexosaminidase A, lysosomal (NACHEXA22ly)
   3 H2O + keratan sulfate II (core 4-linked), degradation product 3 -> H+ + 2 N-Acetyl-D-glucosamine + Sulfate + keratan sulfate II (core 2-linked), degradation product 5  (lysosome)
   Genes: (HEXA) or (HEXA and HEXB)

72. N-acetylglucosamine-6-sulfatase, lysosomal (S6TASE26ly)
   H2O + keratan sulfate II (core 4-linked), degradation product 3 <-> H+ + Sulfate + keratan sulfate II (core 4-linked), degradation product 4  (lysosome)
   Genes: GNS

73. Beta-N-acetylhexosaminidase, lysosomal (NACHEX26ly)
   2 H2O + keratan sulfate II (core 4-linked), degradation product 4 -> 2 N-Acetyl-D-glucosamine + keratan sulfate II (core 2-linked), degradation product 5  (lysosome)
   Genes: (HEXA and HEXB) or (HEXA) or (HEXB)

74. Sialidase, lysosomal (SIAASE3ly)
   H2O + keratan sulfate II (core 2-linked) -> N-Acetylneuraminate + keratan sulfate II (core 2-linked), degradation product 1  (lysosome)
   Genes: (CTSA) and (GLB1) and (GALNS) and (NEU1)

75. Sialidase, lysosomal (SIAASE4ly)
   H2O + keratan sulfate II (core 4-linked) -> N-Acetylneuraminate + keratan sulfate II (core 4-linked), degradation product 1  (lysosome)
   Genes: (CTSA) and (GLB1) and (GALNS) and (NEU1)